One subsystem of JX_bin_13_pep (JianfengLiu1/Biohydrogen_GEMs_iMeta), a genome-scale metabolic model of an organism or community that the file does not name: 5 reactions and 5 genes.
The model file names no subsystems; reactions are grouped by the subsystem or pathway that their identifiers have in BiGG, VMH, KEGG or MetaCyc, so a group may be only a fragment of its pathway.

1. Alanine racemase, EC 5.1.1.1
   L-Alanine ⇌ D-Alanine  (cytosol)
   Genes: JX_bin_13_GM000517 or JX_bin_13_GM000767

2. L-alanine transaminase, EC 2.6.1.2
   2-Oxoglutarate + L-Alanine ⇌ L-Glutamate + Pyruvate  (cytosol)
   Genes: JX_bin_13_GM001084

3. Aspartate transaminase, EC 2.6.1.1
   2-Oxoglutarate + L-Aspartate ⇌ L-Glutamate + Oxaloacetate  (cytosol)
   Genes: JX_bin_13_GM001124

4. L-asparaginase, EC 3.5.1.1, 3.5.1.38, 3.5.5.4
   L-Asparagine + H2O → L-Aspartate + Ammonium  (cytosol)
   Genes: JX_bin_13_GM001064

5. Asparagine synthase (glutamine-hydrolysing), EC 6.3.5.4
   L-Aspartate + ATP + L-Glutamine + H2O → AMP + L-Asparagine + L-Glutamate + H+ + Diphosphate  (cytosol)
   Genes: JX_bin_13_GM001064

Subsystem: Alanine and Aspartate Metabolism